glycolysis I (from glucose 6-phosphate) in Flagellimonas algicola
Subsystem of Allomuricauda_algicola (AuReMe/HoloInteract), a genome-scale metabolic model of Flagellimonas algicola. It holds 10 reactions and 17 genes.

reaction | equation | compartment | EC | gene rule | PMID
phosphopyruvate hydratase | 2-phospho-D-glycerate ⇌ phosphoenolpyruvate + H2O | cytosol | - | FGG15_RS08390 | -
pyruvate kinase | H+ + phosphoenolpyruvate + ADP → pyruvate + ATP | cytosol | - | (FGG15_RS13720) or (FGG15_RS15260) | -
2,3-bisphosphoglycerate-independent phosphoglycerate mutase | 2-phospho-D-glycerate ⇌ 3-phospho-D-glycerate | cytosol | - | FGG15_RS16580 | -
phosphoglycerate kinase | 3-phospho-D-glycerate + ATP ⇌ 3-phospho-D-glyceroyl phosphate + ADP | cytosol | - | FGG15_RS12845 | -
type I glyceraldehyde-3-phosphate dehydrogenase | D-glyceraldehyde 3-phosphate + phosphate + NAD+ ⇌ H+ + 3-phospho-D-glyceroyl phosphate + NADH | cytosol | - | (FGG15_RS19500) or (FGG15_RS04640) or (FGG15_RS15265) or (FGG15_RS01125) | -
glucose-6-phosphate isomerase | α-D-glucose 6-phosphate ⇌ β-D-fructofuranose 6-phosphate | cytosol | - | FGG15_RS14140 | -
6-phosphofructokinase | ATP + β-D-fructofuranose 6-phosphate → H+ + ADP + β-D-fructofuranose 1,6-bisphosphate | cytosol | - | (FGG15_RS09480) or (FGG15_RS01120) | -
class II fructose-bisphosphate aldolase | β-D-fructofuranose 1,6-bisphosphate ⇌ D-glyceraldehyde 3-phosphate + glycerone phosphate | cytosol | - | (FGG15_RS16745) or (FGG15_RS18045) or (FGG15_RS07450) | -
triose-phosphate isomerase | D-glyceraldehyde 3-phosphate ⇌ glycerone phosphate | cytosol | - | FGG15_RS07505 | -
class 1 fructose-bisphosphatase | β-D-fructofuranose 1,6-bisphosphate + H2O → β-D-fructofuranose 6-phosphate + phosphate | cytosol | - | FGG15_RS10980 | -

Genes: FGG15_RS08390, FGG15_RS16580, FGG15_RS09480, FGG15_RS01120, FGG15_RS16745, FGG15_RS18045, FGG15_RS07450, FGG15_RS10980, FGG15_RS19500, FGG15_RS04640, FGG15_RS15265, FGG15_RS01125, FGG15_RS13720, FGG15_RS15260, FGG15_RS14140, FGG15_RS12845, FGG15_RS07505